Pyruvate metabolism - Rhodovulum sp. HP10
KEGG pathway rhov00620
Organism: Rhodovulum sp. HP10 (Prokaryotes > Bacteria > Alphaproteobacteria > Rhodovulum)
The steps and any description are KEGG's general ones. This genome's genes are matched to them by orthology.
Class: Metabolism > Carbohydrate metabolism

Pyruvate oxidation, pyruvate => acetyl-CoA (module M00307, complete in this genome):
1. Pyruvate + Thiamin diphosphate => 2-(alpha-Hydroxyethyl)thiamine diphosphate. Pyruvate + Thiamin diphosphate <=> 2-(alpha-Hydroxyethyl)thiamine diphosphate + CO2 (R00014, EC 1.2.4.1). Catalysed by pyruvate dehydrogenase E1 component subunit alpha: pdhA (ACK8CO_17080); pyruvate dehydrogenase E1 component subunit beta: ACK8CO_17075.
2. 2-(alpha-Hydroxyethyl)thiamine diphosphate + Enzyme N6-(lipoyl)lysine <=> [Dihydrolipoyllysine-residue acetyltransferase] S-acetyldihydrolipoyllysine + Thiamin diphosphate (R03270, EC 1.2.4.1). Catalysed by pyruvate dehydrogenase E1 component subunit alpha: pdhA; pyruvate dehydrogenase E1 component subunit beta: ACK8CO_17075.
3. [Dihydrolipoyllysine-residue acetyltransferase] S-acetyldihydrolipoyllysine <=> Acetyl-CoA + Enzyme N6-(dihydrolipoyl)lysine. Acetyl-CoA + Enzyme N6-(dihydrolipoyl)lysine <=> CoA + [Dihydrolipoyllysine-residue acetyltransferase] S-acetyldihydrolipoyllysine (R02569, EC 2.3.1.12). Catalysed by pyruvate dehydrogenase E2 component (dihydrolipoyllysine-residue acetyltransferase): ACK8CO_11180, ACK8CO_17070.
* Alternative to steps 1-3: Pyruvate => Acetyl-CoA. Pyruvate + CoA + NAD+ <=> Acetyl-CoA + CO2 + NADH + H+ (R00209, EC 1.2.1.104). Catalysed by pyruvate dehydrogenase E1 component subunit alpha: pdhA; pyruvate dehydrogenase E1 component subunit beta: ACK8CO_17075; dihydrolipoyl dehydrogenase: lpdA (ACK8CO_13980), lpdA (ACK8CO_18610); pyruvate dehydrogenase E2 component (dihydrolipoyllysine-residue acetyltransferase): ACK8CO_11180, ACK8CO_17070.
4. Enzyme N6-(dihydrolipoyl)lysine <=> Enzyme N6-(lipoyl)lysine. Enzyme N6-(dihydrolipoyl)lysine + NAD+ <=> Enzyme N6-(lipoyl)lysine + NADH + H+ (R07618, EC 1.8.1.4). Catalysed by dihydrolipoyl dehydrogenase: lpdA.

CAM (Crassulacean acid metabolism), light (module M00169, complete in this genome):
1. (S)-Malate <=> Pyruvate + CO2. (S)-Malate + NADP+ <=> Pyruvate + CO2 + NADPH + H+ (R00216, EC 1.1.1.40). Catalysed by malate dehydrogenase (oxaloacetate-decarboxylating)(NADP+): ACK8CO_09325.
2. Pyruvate <=> Phosphoenolpyruvate. ATP + Pyruvate + Orthophosphate <=> AMP + Phosphoenolpyruvate + Diphosphate (R00206, EC 2.7.9.1). Catalysed by pyruvate, orthophosphate dikinase: ACK8CO_05620.

Further reactions:
* Acetyl phosphate <=> Acetate. ATP + Acetate <=> ADP + Acetyl phosphate (R00315, EC 2.7.2.1). Catalysed by acetate kinase: ACK8CO_13515, ACK8CO_16955.
* Oxaloacetate <=> (S)-Malate. (S)-Malate + NAD+ <=> Oxaloacetate + NADH + H+ (R00342, EC 1.1.1.37). Catalysed by malate dehydrogenase: mdh (ACK8CO_05150).
* Phosphoenolpyruvate => Pyruvate. ATP + Pyruvate <=> ADP + Phosphoenolpyruvate (R00200, EC 2.7.1.40). Catalysed by pyruvate kinase: pyk (ACK8CO_16805).
* Acetyl phosphate => Acetate. Acetyl phosphate + H2O <=> Acetate + Orthophosphate (R00317, EC 3.6.1.7). Catalysed by acylphosphatase: ACK8CO_04445.
* Acetate <=> Acetyl adenylate. ATP + Acetate <=> Diphosphate + Acetyl adenylate (R00316, EC 6.2.1.1). Catalysed by acetyl-CoA synthetase: acs (ACK8CO_04325), acs (ACK8CO_07370), ACK8CO_10905.
* Acetyl adenylate <=> Acetyl-CoA. Acetyl adenylate + CoA <=> AMP + Acetyl-CoA (R00236, EC 6.2.1.1). Catalysed by acetyl-CoA synthetase: acs, ACK8CO_10905.
* Acetyl-CoA => Acetoacetyl-CoA. 2 Acetyl-CoA <=> CoA + Acetoacetyl-CoA (R00238, EC 2.3.1.9). Catalysed by acetyl-CoA C-acetyltransferase: bktB (ACK8CO_10240), ACK8CO_10675, ACK8CO_10895, ACK8CO_16105, ACK8CO_16685.
* Acetyl-CoA => (R)-2-Hydroxybutane-1,2,4-tricarboxylate. Acetyl-CoA + H2O + 2-Oxoglutarate <=> (R)-2-Hydroxybutane-1,2,4-tricarboxylate + CoA (R00271, EC 2.3.3.14). Catalysed by homocitrate synthase NifV: nifV (ACK8CO_03045).
* Acetyl-CoA => (S)-Malate. (S)-Malate + CoA <=> Acetyl-CoA + H2O + Glyoxylate (R00472, EC 2.3.3.9). Catalysed by malate synthase: ACK8CO_05235.
* Pyruvate => Oxaloacetate. ATP + Pyruvate + HCO3- <=> ADP + Orthophosphate + Oxaloacetate (R00344, EC 6.4.1.1). Catalysed by pyruvate carboxylase: ACK8CO_15865.
* Acetate <=> Acetyl-CoA. Succinyl-CoA + Acetate <=> Acetyl-CoA + Succinate (R10343, EC 2.8.3.18). Catalysed by succinyl-CoA:acetate CoA-transferase: ACK8CO_15100.
* Acetyl-CoA => Malonyl-CoA. ATP + Acetyl-CoA + HCO3- <=> ADP + Orthophosphate + Malonyl-CoA (R00742, EC 6.4.1.2). Catalysed by acetyl-CoA carboxylase, biotin carboxylase subunit: accC (ACK8CO_04405); acetyl-CoA carboxylase carboxyl transferase subunit alpha: ACK8CO_16765; acetyl-CoA carboxylase carboxyl transferase subunit beta: accD (ACK8CO_08770); acetyl-CoA carboxylase biotin carboxyl carrier protein: accB (ACK8CO_04400).
* Acetyl-CoA => alpha-Isopropylmalate. alpha-Isopropylmalate + CoA <=> Acetyl-CoA + 3-Methyl-2-oxobutanoic acid + H2O (R01213, EC 2.3.3.13). Catalysed by 2-isopropylmalate synthase: cimA (ACK8CO_02920), ACK8CO_05785.
* (R)-Lactate => Pyruvate. (R)-Lactate + 2 Ferricytochrome c <=> Pyruvate + 2 Ferrocytochrome c + 2 H+ (R00197, EC 1.1.2.4). Catalysed by D-lactate dehydrogenase (cytochrome): ACK8CO_03870.
* Oxaloacetate <=> Phosphoenolpyruvate. ATP + Oxaloacetate <=> ADP + Phosphoenolpyruvate + CO2 (R00341, EC 4.1.1.49). Catalysed by phosphoenolpyruvate carboxykinase (ATP): ACK8CO_12160.
* Phosphoenolpyruvate => Pyruvate. Nucleoside triphosphate + Pyruvate <=> NDP + Phosphoenolpyruvate (R02320, EC 2.7.1.40). Catalysed by pyruvate kinase: pyk.
* Oxaloacetate => Pyruvate. Oxaloacetate + 2 Sodium cation <=> Pyruvate + CO2 + 2 Sodium cation (R12212, EC 7.2.4.2). Catalysed by carboxybiotin decarboxylase: ACK8CO_02320.
* (S)-Malate <=> Fumarate. (S)-Malate <=> Fumarate + H2O (R01082, EC 4.2.1.2). Catalysed by fumarate hydratase, class II: fumC (ACK8CO_14490).
* (S)-Lactate <=> Pyruvate. (S)-Lactate + NAD+ <=> Pyruvate + NADH + H+ (R00703, EC 1.1.1.27). Catalysed by L-lactate dehydrogenase: ACK8CO_03335, ACK8CO_15935.
* Acetaldehyde <=> Acetate. Acetaldehyde + NAD+ + H2O <=> Acetate + NADH + H+ (R00710, EC 1.2.1.3). Catalysed by aldehyde dehydrogenase (NAD+): ACK8CO_14675, ACK8CO_14730.
* Acetaldehyde <=> Acetate. Acetaldehyde + NADP+ + H2O <=> Acetate + NADPH + H+ (R00711, EC 1.2.1.-). Catalysed by aldehyde dehydrogenase: adh (ACK8CO_14785).
* Ethanol <=> Acetaldehyde. Ethanol + NAD+ <=> Acetaldehyde + NADH + H+ (R00754, EC 1.1.1.1). Catalysed by S-(hydroxymethyl)glutathione dehydrogenase / alcohol dehydrogenase: ACK8CO_12120; alcohol dehydrogenase, propanol-preferring: ACK8CO_02515, adhP (ACK8CO_14790).
* (R)-S-Lactoylglutathione => (R)-Lactate. (R)-S-Lactoylglutathione + H2O <=> Glutathione + (R)-Lactate (R01736, EC 3.1.2.6). Catalysed by hydroxyacylglutathione hydrolase: gloB (ACK8CO_04225).
* (R)-Lactaldehyde <=> Methylglyoxal. (R)-Lactaldehyde + NAD+ <=> Methylglyoxal + NADH + H+ (R02527, EC 1.1.1.79). Catalysed by glyoxylate/hydroxypyruvate reductase: ACK8CO_05815.
* (R)-S-Lactoylglutathione <=> Methylglyoxal. (R)-S-Lactoylglutathione <=> Glutathione + Methylglyoxal (R02530, EC 4.4.1.5). Catalysed by lactoylglutathione lyase: ACK8CO_08015, ACK8CO_18365.

Other genes on the map:
* ACK8CO_15300: L-lactate dehydrogenase [K29125; EC 1.1.5.15]

Modules complete in this genome:
* Pyruvate oxidation, pyruvate => acetyl-CoA (M00307)
* CAM (Crassulacean acid metabolism), light (M00169)
